# Cardiolipin Biosynthesis CL(15:0/i-15:0/i-18:0/i-19:0) (SMP0223063)

Organism: Homo sapiens
Category: Metabolite Pathway / Metabolic

## Description
Cardiolipin (CL) is an important component of the inner mitochondrial membrane where it constitutes about 20% of the total lipid composition. It is essential for the optimal function of numerous enzymes that are involved in mitochondrial energy metabolism (Wikipedia). Cardiolipin biosynthesis occurs mainly in the mitochondria, but there also exists an alternative synthesis route for CDP-diacylglycerol that takes place in the endoplasmic reticulum. This second route may supplement this pathway. All membrane-localized enzymes are coloured dark green in the image. First, dihydroxyacetone phosphate (or glycerone phosphate) from glycolysis is used by the cytosolic enzyme glycerol-3-phosphate dehydrogenase [NAD(+)] to synthesize sn-glycerol 3-phosphate. Second, the mitochondrial outer membrane enzyme glycerol-3-phosphate acyltransferase esterifies an acyl-group to the sn-1 position of sn-glycerol 3-phosphate to form 1-acyl-sn-glycerol 3-phosphate (lysophosphatidic acid or LPA). Third, the enzyme 1-acyl-sn-glycerol-3-phosphate acyltransferase converts LPA into phosphatidic acid (PA or 1,2-diacyl-sn-glycerol 3-phosphate) by esterifying an acyl-group to the sn-2 position of the glycerol backbone. PA is then transferred to the inner mitochondrial membrane to continue cardiolipin synthesis. Fourth, magnesium-dependent phosphatidate cytidylyltransferase catalyzes the conversion of PA into CDP-diacylglycerol. Fifth, CDP-diacylglycerol--glycerol-3-phosphate 3-phosphatidyltransferase synthesizes phosphatidylglycerophosphate (PGP). Sixth, phosphatidylglycerophosphatase and protein-tyrosine phosphatase dephosphorylates PGP to form phosphatidylglycerol (PG). Last, cardiolipin synthase catalyzes the synthesis of cardiolipin by transferring a phosphatidyl group from a second CDP-diacylglycerol to PG. It requires a divalent metal cation cofactor.

## Reactions among these elements
1. Dihydroxyacetone phosphate + NADH => Glycerol 3-phosphate + NAD; catalyst: Glycerol-3-phosphate dehydrogenase [NAD(+)], cytoplasmic (GPD1)
2. CDP-DG(15:0/15:0) + Glycerol 3-phosphate => PGP(15:0/15:0) + Cytidine monophosphate; catalyst: CDP-diacylglycerol--glycerol-3-phosphate 3-phosphatidyltransferase, mitochondrial

## Proteins
Glycerol-3-phosphate dehydrogenase [NAD(+)], cytoplasmic (GPD1, P21695); 1-Acyl-sn-glycerol-3-phosphate acyltransferase epsilon (AGPAT5, Q9NUQ2); Phosphatidate cytidylyltransferase 2 (CDS2, O95674); CDP-diacylglycerol--glycerol-3-phosphate 3-phosphatidyltransferase, mitochondrial (PGS1, Q32NB8); Phosphatidylglycerophosphatase and protein-tyrosine phosphatase 1 (PTPMT1, Q8WUK0); Cardiolipin synthase (CRLS1, Q9UJA2); Glycerol-3-phosphate acyltransferase

## Genes in the diagram
GPAM

## Metabolites
CDP-DG(15:0/15:0); Coenzyme A; Cytidine monophosphate; Cytidine triphosphate; Dihydroxyacetone phosphate; Glycerol 3-phosphate; Hydrogen Ion; LysoPA(15:0/0:0); NAD; NADH; Oleoyl-CoA; PA(15:0/15:0); PG(16:0/16:0); PGP(15:0/15:0); Phosphate; Pyrophosphate; Tetradecanoyl-CoA ; Water

## References
PMID 16678169, PMID 21173190, PMID 22409430, PMID 16460752, PMID 24549054, PMID 7772607, PMID 14702039, PMID 17974005